JX_bin_27_pep (JianfengLiu1/Biohydrogen_GEMs_iMeta): Transport, extracellular
Organism: an organism or community that the file does not name
18 reactions and 6 genes.
The model file names no subsystems; reactions are grouped by the subsystem or pathway that their identifiers have in BiGG, VMH, KEGG or MetaCyc, so a group may be only a fragment of its pathway.

1. 4 aminobutyrate reversible transport in via proton symport (ABUTt2r)
   4-Aminobutanoate [extracellular space] + H+ [extracellular space] → 4-Aminobutanoate [cytosol] + H+ [cytosol]

2. Acetaldehyde reversible transport (ACALDt)
   Acetaldehyde [extracellular space] ⇌ Acetaldehyde [cytosol]
   Genes: none (spontaneous)

3. Alanine-Sodium symporter (ALAt4)
   L-Alanine [extracellular space] + Sodium [extracellular space] → L-Alanine [cytosol] + Sodium [cytosol]
   Genes: JX_bin_27_GM001682

4. Biotin uptake (BTNt2i)
   Biotin [extracellular space] + H+ [extracellular space] → Biotin [cytosol] + H+ [cytosol]
   Genes: JX_bin_27_GM000163

5. Benzoate transport (diffusion) (BZt)
   Benzoate [extracellular space] ⇌ Benzoate [cytosol]
   Genes: none (spontaneous)

6. CO2 transporter via diffusion (CO2t)
   CO2 [extracellular space] ⇌ CO2 [cytosol]
   Genes: none (spontaneous)

7. Iron  II  transport (FE2t)
   Fe2+ [extracellular space] → Fe2+ [cytosol]
   Genes: JX_bin_27_GM000814 or JX_bin_27_GM001002

8. Glycine transport via sodium symport (GLYt4)
   Glycine [extracellular space] + Sodium [extracellular space] → Glycine [cytosol] + Sodium [cytosol]
   Genes: JX_bin_27_GM001682

9. H2O transport via diffusion (H2Ot)
   H2O [extracellular space] ⇌ H2O [cytosol]
   Genes: none (spontaneous)

10. Potassium reversible transport  via proton symport (Kt2r)
   H+ [extracellular space] + Potassium [extracellular space] → H+ [cytosol] + Potassium [cytosol]

11. Mannose-6-phosphate transport via phosphate antiport (MAN6Pt6_2)
   D-Mannose 6-phosphate [extracellular space] + 2 Phosphate [cytosol] → D-Mannose 6-phosphate [cytosol] + 2 Phosphate [extracellular space]

12. Sodium proton antiporter  HNA is 11 (NAt3_1)
   H+ [extracellular space] + Sodium [cytosol] → H+ [cytosol] + Sodium [extracellular space]
   Genes: JX_bin_27_GM001312

13. L proline reversible transport via proton symport (PROt2r)
   H+ [extracellular space] + L-Proline [extracellular space] → H+ [cytosol] + L-Proline [cytosol]
   Genes: JX_bin_27_GM000874

14. Na+/Proline-L symporter (PROt4)
   Sodium [extracellular space] + L-Proline [extracellular space] → Sodium [cytosol] + L-Proline [cytosol]
   Genes: JX_bin_27_GM000874

15. Spermidine transport in via proton antiport (SPMDt3i)
   H+ [extracellular space] + Spermidine [cytosol] → H+ [cytosol] + Spermidine [extracellular space]

Boundary reactions, extracellular space, both ways: Glycolaldehyde; Thymine.

Boundary reactions, extracellular space, leaves the system: NMN.